One subsystem of The Consensus Genome-Scale Metabolic Model of Yeast (hongzhonglu/digital_cell_course), a genome-scale metabolic model of Saccharomyces cerevisiae S288C: 5 reactions and 1 gene.

reaction | equation | compartment | EC | gene rule | PMID
lignoceric acid transport, ER membrane-ER | lignoceric acid [endoplasmic reticulum membrane] ⇌ lignoceric acid [endoplasmic reticulum] | several | - | - | -
cerotic acid transport, ER membrane-ER | cerotic acid [endoplasmic reticulum membrane] ⇌ cerotic acid [endoplasmic reticulum] | several | - | - | -
ergosterol transport, ER-ER membrane | ergosterol [endoplasmic reticulum] ⇌ ergosterol [endoplasmic reticulum membrane] | several | - | - | -
phosphate transport, ER-ER membrane | phosphate [endoplasmic reticulum] → phosphate [endoplasmic reticulum membrane] | several | - | - | -
Probable ATP-dependent permease | cholesterol [endoplasmic reticulum] ⇌ cholesterol [endoplasmic reticulum membrane] | several | - | ADP1 | -

Subsystem: Transport [erm, er]